Cardiolipin Biosynthesis CL(18:4(6Z,9Z,12Z,15Z)/16:0/22:5(7Z,10Z,13Z,16Z,19Z)/20:5(5Z,8Z,11Z,14Z,17Z)) (SMP0659756)

Organism: Rattus norvegicus
Category: Metabolite Pathway / Metabolic

Summary:
Cardiolipin (CL) is an important component of the inner mitochondrial membrane where it constitutes about 20% of the total lipid composition. It is essential for the optimal function of numerous enzymes that are involved in mitochondrial energy metabolism (Wikipedia). Cardiolipin biosynthesis occurs mainly in the mitochondria, but there also exists an alternative synthesis route for CDP-diacylglycerol that takes place in the endoplasmic reticulum. This second route may supplement this pathway. All membrane-localized enzymes are coloured dark green in the image. First, dihydroxyacetone phosphate (or glycerone phosphate) from glycolysis is used by the cytosolic enzyme glycerol-3-phosphate dehydrogenase [NAD(+)] to synthesize sn-glycerol 3-phosphate. Second, the mitochondrial outer membrane enzyme glycerol-3-phosphate acyltransferase esterifies an acyl-group to the sn-1 position of sn-glycerol 3-phosphate to form 1-acyl-sn-glycerol 3-phosphate (lysophosphatidic acid or LPA). Third, the enzyme 1-acyl-sn-glycerol-3-phosphate acyltransferase converts LPA into phosphatidic acid (PA or 1,2-diacyl-sn-glycerol 3-phosphate) by esterifying an acyl-group to the sn-2 position of the glycerol backbone. PA is then transferred to the inner mitochondrial membrane to continue cardiolipin synthesis. Fourth, magnesium-dependent phosphatidate cytidylyltransferase catalyzes the conversion of PA into CDP-diacylglycerol. Fifth, CDP-diacylglycerol--glycerol-3-phosphate 3-phosphatidyltransferase synthesizes phosphatidylglycerophosphate (PGP). Sixth, phosphatidylglycerophosphatase and protein-tyrosine phosphatase dephosphorylates PGP to form phosphatidylglycerol (PG). Last, cardiolipin synthase catalyzes the synthesis of cardiolipin by transferring a phosphatidyl group from a second CDP-diacylglycerol to PG. It requires a divalent metal cation cofactor.

References:
PMID 15057822, PMID 22673903, PMID 15489334, PMID 15632090